# Cardiolipin Biosynthesis CL(20:3(11Z,14Z,17Z)/18:2(9Z,12Z)/18:4(6Z,9Z,12Z,15Z)/22:6(4Z,7Z,10Z,13Z,16Z,19Z)) (SMP0242754)

Organism: Homo sapiens
Category: Metabolite Pathway / Metabolic

## Summary
Cardiolipin (CL) is an important component of the inner mitochondrial membrane where it constitutes about 20% of the total lipid composition. It is essential for the optimal function of numerous enzymes that are involved in mitochondrial energy metabolism (Wikipedia). Cardiolipin biosynthesis occurs mainly in the mitochondria, but there also exists an alternative synthesis route for CDP-diacylglycerol that takes place in the endoplasmic reticulum. This second route may supplement this pathway. All membrane-localized enzymes are coloured dark green in the image. First, dihydroxyacetone phosphate (or glycerone phosphate) from glycolysis is used by the cytosolic enzyme glycerol-3-phosphate dehydrogenase [NAD(+)] to synthesize sn-glycerol 3-phosphate. Second, the mitochondrial outer membrane enzyme glycerol-3-phosphate acyltransferase esterifies an acyl-group to the sn-1 position of sn-glycerol 3-phosphate to form 1-acyl-sn-glycerol 3-phosphate (lysophosphatidic acid or LPA). Third, the enzyme 1-acyl-sn-glycerol-3-phosphate acyltransferase converts LPA into phosphatidic acid (PA or 1,2-diacyl-sn-glycerol 3-phosphate) by esterifying an acyl-group to the sn-2 position of the glycerol backbone. PA is then transferred to the inner mitochondrial membrane to continue cardiolipin synthesis. Fourth, magnesium-dependent phosphatidate cytidylyltransferase catalyzes the conversion of PA into CDP-diacylglycerol. Fifth, CDP-diacylglycerol--glycerol-3-phosphate 3-phosphatidyltransferase synthesizes phosphatidylglycerophosphate (PGP). Sixth, phosphatidylglycerophosphatase and protein-tyrosine phosphatase dephosphorylates PGP to form phosphatidylglycerol (PG). Last, cardiolipin synthase catalyzes the synthesis of cardiolipin by transferring a phosphatidyl group from a second CDP-diacylglycerol to PG. It requires a divalent metal cation cofactor.

## Reactions among these elements
1. Dihydroxyacetone phosphate + NADH => Glycerol 3-phosphate + NAD; catalysed by Glycerol-3-phosphate dehydrogenase [NAD(+)], cytoplasmic (GPD1)

## Proteins
Glycerol-3-phosphate dehydrogenase [NAD(+)], cytoplasmic (GPD1, P21695); 1-Acyl-sn-glycerol-3-phosphate acyltransferase epsilon (AGPAT5, Q9NUQ2); Phosphatidate cytidylyltransferase 2 (CDS2, O95674); CDP-diacylglycerol--glycerol-3-phosphate 3-phosphatidyltransferase, mitochondrial (PGS1, Q32NB8); Phosphatidylglycerophosphatase and protein-tyrosine phosphatase 1 (PTPMT1, Q8WUK0); Cardiolipin synthase (CRLS1, Q9UJA2); Glycerol-3-phosphate acyltransferase

## Genes in the diagram
GPAM

## Metabolites
Coenzyme A; Cytidine monophosphate; Cytidine triphosphate; Dihydroxyacetone phosphate; Eicosatrienoyl-CoA; Glycerol 3-phosphate; Hydrogen Ion; Linoleoyl-CoA; NAD; NADH; PG(16:0/16:0); Phosphate; Pyrophosphate; Water

## References
PMID 16678169, PMID 21173190, PMID 22409430, PMID 16460752, PMID 24549054, PMID 7772607, PMID 14702039, PMID 17974005